One subsystem of OptFlux repository model iJN678, a genome-scale metabolic model of Synechocystis sp. PCC 6803: 49 reactions.

Boundary reactions, extracellular, both ways: H2O; O2; D-Glucose; Nitrate; potassium; Sulfate; Phosphate; Molybdate; Fe3+; Fe2+; Sodium; Mn2+; magnesium; Cu2+; Zinc; Co2+; nickel; Calcium; H+.

Boundary reactions, extracellular, leaves the system: D-Fructose; L-Glutamate; Bicarbonate; CO2; L-Alanine; L-Arginine; Glycine; L-Glutamine; L-Histidine; L-Leucine; L-Lysine; L-Proline; L-Serine; Urea; Ammonium; Putrescine; Spermidine; Acetate; Cyanate; Pyruvate; Fumarate; Succinate; Citrate; H2; Carbon monoxide; 2-Oxoglutarate; L-Malate; 2-(beta-D-Glucosyl)-sn-glycerol; Sucrose.

Boundary reactions, extracellular, closed by default: Photon.

Subsystem: Exchange reactions